A KEGG organism pathway
Organism: Winmispira thermophila DSM 6192 (Prokaryotes > Bacteria > Spirochaetota > Winmispira)
Genes are placed on KEGG's reference pathway by orthology. The organism may not use every step.

Reaction sequence 1
(1) UMP <=> UDP. ATP + UMP <=> ADP + UDP (R00158, EC 2.7.4.22). Catalysed by uridylate kinase: STHERM_c21270.
(2) UDP <=> UTP. ATP + UDP <=> ADP + UTP (R00156, EC 2.7.4.6). Catalysed by nucleoside-diphosphate kinase: STHERM_c17330.
(3) UTP => CTP. ATP + UTP + Ammonia <=> ADP + Orthophosphate + CTP (R00571, EC 6.3.4.2). Catalysed by CTP synthase: STHERM_c21900. Alternatively: ATP + UTP + L-Glutamine + H2O <=> ADP + Orthophosphate + CTP + L-Glutamate (R00573, EC 6.3.4.2). Catalysed by CTP synthase: STHERM_c21900.
(4) CTP <=> CDP. ATP + CDP <=> ADP + CTP (R00570, EC 2.7.4.6). Catalysed by nucleoside-diphosphate kinase: STHERM_c17330.

Reaction sequence 2
(1) L-Aspartate => Iminoaspartate. L-Aspartate + Oxygen <=> Iminoaspartate + Hydrogen peroxide (R00481, EC 1.4.3.16). Catalysed by L-aspartate oxidase: STHERM_c10360.
(2) Iminoaspartate => Quinolinate. Quinolinate + 2 H2O + Orthophosphate <=> Iminoaspartate + Glycerone phosphate (R04292, EC 2.5.1.72). Catalysed by quinolinate synthase: STHERM_c21050.
(3) Quinolinate => Nicotinate D-ribonucleotide. Nicotinate D-ribonucleotide + Diphosphate + CO2 <=> Quinolinate + 5-Phospho-alpha-D-ribose 1-diphosphate (R03348, EC 2.4.2.19). Catalysed by nicotinate-nucleotide pyrophosphorylase (carboxylating): STHERM_c10350.
(4) Nicotinate D-ribonucleotide => Deamino-NAD+. ATP + Nicotinate D-ribonucleotide <=> Diphosphate + Deamino-NAD+ (R03005, EC 2.7.7.18). Catalysed by nicotinate-nucleotide adenylyltransferase: STHERM_c10300.
(5) Deamino-NAD+ => NAD+. ATP + Deamino-NAD+ + L-Glutamine + H2O <=> AMP + Diphosphate + NAD+ + L-Glutamate (R00257, EC 6.3.5.1). Catalysed by NAD+ synthase (glutamine-hydrolysing): nadE (STHERM_c00210).

Reaction sequence 3
(1) Pimeloyl-[acyl-carrier protein] => 8-Amino-7-oxononanoate. Pimeloyl-[acyl-carrier protein] + L-Alanine <=> 8-Amino-7-oxononanoate + Acyl-carrier protein + CO2 (R10124, EC 2.3.1.47). Catalysed by 8-amino-7-oxononanoate synthase: STHERM_c13260.
(2) New starting compound: Pimeloyl-CoA => 8-Amino-7-oxononanoate. Pimeloyl-CoA + L-Alanine <=> 8-Amino-7-oxononanoate + CoA + CO2 (R03210, EC 2.3.1.47). Catalysed by 8-amino-7-oxononanoate synthase: STHERM_c13260.
(3) 8-Amino-7-oxononanoate => 7,8-Diaminononanoate. S-Adenosyl-L-methionine + 8-Amino-7-oxononanoate <=> S-Adenosyl-4-methylthio-2-oxobutanoate + 7,8-Diaminononanoate (R03231, EC 2.6.1.62). Catalysed by adenosylmethionine---8-amino-7-oxononanoate aminotransferase: STHERM_c13250.
(4) 7,8-Diaminononanoate => Dethiobiotin. ATP + 7,8-Diaminononanoate + CO2 <=> ADP + Orthophosphate + Dethiobiotin (R03182, EC 6.3.3.3). Catalysed by dethiobiotin synthetase: STHERM_c13290.
(5) Dethiobiotin => Biotin. Dethiobiotin + Sulfur donor + 2 S-Adenosyl-L-methionine + 2 e- + 2 H+ <=> Biotin + 2 L-Methionine + 2 5'-Deoxyadenosine (R01078, EC 2.8.1.6). Catalysed by biotin synthase: STHERM_c12140, STHERM_c17990.

Reaction sequence 4
(1) IMP => N6-(1,2-Dicarboxyethyl)-AMP. GTP + IMP + L-Aspartate <=> GDP + Orthophosphate + N6-(1,2-Dicarboxyethyl)-AMP (R01135, EC 6.3.4.4). Catalysed by adenylosuccinate synthase: STHERM_c10020.
(2) N6-(1,2-Dicarboxyethyl)-AMP => AMP. N6-(1,2-Dicarboxyethyl)-AMP <=> Fumarate + AMP (R01083, EC 4.3.2.2). Catalysed by adenylosuccinate lyase: STHERM_c10000.
(3) AMP => ADP. ATP + AMP <=> 2 ADP (R00127, EC 2.7.4.3). Catalysed by adenylate kinase: STHERM_c08790.
(4) ADP => ATP. ATP + NDP <=> ADP + Nucleoside triphosphate (R00331, EC 2.7.4.6). Catalysed by nucleoside-diphosphate kinase: STHERM_c17330.

Reaction sequence 5
(1) Octanoyl-[acp] => [Lipoyl-carrier protein E2]-N6-octanoyl-L-lysine. Octanoyl-[acp] + Lipoyl-carrier protein E2 <=> [Lipoyl-carrier protein E2]-N6-octanoyl-L-lysine + Acyl-carrier protein (R12427, EC 2.3.1.181). Catalysed by lipoyl(octanoyl) transferase: STHERM_c04610.
(2) [Lipoyl-carrier protein E2]-N6-octanoyl-L-lysine => Enzyme N6-(dihydrolipoyl)lysine. [Lipoyl-carrier protein E2]-N6-octanoyl-L-lysine + [Fe-S] cluster scaffold protein carrying a [4Fe-4S]2+ cluster + 2 S-Adenosyl-L-methionine + 2 Reduced [2Fe-2S] ferredoxin + 8 H+ <=> Enzyme N6-(dihydrolipoyl)lysine + [Fe-S] cluster scaffold protein + 2 Hydrogen sulfide + 4 Fe2+ + 2 L-Methionine + 2 5'-Deoxyadenosine + 2 Oxidized [2Fe-2S] ferredoxin (R12423, EC 2.8.1.8). Catalysed by lipoyl synthase: lipA (STHERM_c03110).
(3) From the substrate of step 1: Octanoyl-[acp] => [Glycine cleavage system H]-N6-octanoyl-L-lysine. Octanoyl-[acp] + Glycine cleavage system H <=> [Glycine cleavage system H]-N6-octanoyl-L-lysine + Acyl-carrier protein (R12428, EC 2.3.1.181). Catalysed by lipoyl(octanoyl) transferase: STHERM_c04610.
(4) [Glycine cleavage system H]-N6-octanoyl-L-lysine => Dihydrolipoylprotein. [Glycine cleavage system H]-N6-octanoyl-L-lysine + [Fe-S] cluster scaffold protein carrying a [4Fe-4S]2+ cluster + 2 S-Adenosyl-L-methionine + 2 Reduced [2Fe-2S] ferredoxin + 8 H+ <=> Dihydrolipoylprotein + [Fe-S] cluster scaffold protein + 2 Hydrogen sulfide + 4 Fe2+ + 2 L-Methionine + 2 5'-Deoxyadenosine + 2 Oxidized [2Fe-2S] ferredoxin (R12424, EC 2.8.1.8). Catalysed by lipoyl synthase: lipA.

Reaction sequence 6 (genes listed for only part of it)
(1) GTP => 2,5-Diamino-6-(5-phospho-D-ribosylamino)pyrimidin-4(3H)-one. GTP + 4 H2O <=> Formate + 2,5-Diamino-6-(5-phospho-D-ribosylamino)pyrimidin-4(3H)-one + 2 Orthophosphate (R00425, EC 3.5.4.25). Catalysed by 3,4-dihydroxy 2-butanone 4-phosphate synthase / GTP cyclohydrolase II: ribA (STHERM_c04480).
(2) 2,5-Diamino-6-(5-phospho-D-ribosylamino)pyrimidin-4(3H)-one => 5-Amino-6-(5'-phosphoribosylamino)uracil. 2,5-Diamino-6-(5-phospho-D-ribosylamino)pyrimidin-4(3H)-one + H2O <=> 5-Amino-6-(5'-phosphoribosylamino)uracil + Ammonia (R03459, EC 3.5.4.26). Catalysed by diaminohydroxyphosphoribosylaminopyrimidine deaminase / 5-amino-6-(5-phosphoribosylamino)uracil reductase: STHERM_c04460.
(3) 5-Amino-6-(5'-phosphoribosylamino)uracil => 5-Amino-6-(5'-phospho-D-ribitylamino)uracil. 5-Amino-6-(5'-phospho-D-ribitylamino)uracil + NADP+ <=> 5-Amino-6-(5'-phosphoribosylamino)uracil + NADPH + H+ (R03458, EC 1.1.1.193). Catalysed by diaminohydroxyphosphoribosylaminopyrimidine deaminase / 5-amino-6-(5-phosphoribosylamino)uracil reductase: STHERM_c04460.
(4) 5-Amino-6-(5'-phospho-D-ribitylamino)uracil => 5-Amino-6-(1-D-ribitylamino)uracil. Reaction R07280. No gene is listed for this step.
(5) New starting compound: D-Ribulose 5-phosphate => L-3,4-Dihydroxybutan-2-one 4-phosphate. D-Ribulose 5-phosphate <=> L-3,4-Dihydroxybutan-2-one 4-phosphate + Formate (R07281, EC 4.1.99.12). Catalysed by 3,4-dihydroxy 2-butanone 4-phosphate synthase / GTP cyclohydrolase II: ribA.
(6) 5-Amino-6-(1-D-ribitylamino)uracil + L-3,4-Dihydroxybutan-2-one 4-phosphate => 6,7-Dimethyl-8-(D-ribityl)lumazine. 5-Amino-6-(1-D-ribitylamino)uracil + L-3,4-Dihydroxybutan-2-one 4-phosphate <=> 6,7-Dimethyl-8-(D-ribityl)lumazine + 2 H2O + Orthophosphate (R04457, EC 2.5.1.78). Catalysed by 6,7-dimethyl-8-ribityllumazine synthase: STHERM_c04490.
(7) 6,7-Dimethyl-8-(D-ribityl)lumazine => Riboflavin. 2 6,7-Dimethyl-8-(D-ribityl)lumazine <=> Riboflavin + 5-Amino-6-(1-D-ribitylamino)uracil (R00066, EC 2.5.1.9). Catalysed by riboflavin synthase: STHERM_c04470.
(8) Riboflavin => FMN. ATP + Riboflavin <=> ADP + FMN (R00549, EC 2.7.1.26). Catalysed by riboflavin kinase / FMN adenylyltransferase: ribF (STHERM_c11150).
(9) FMN => FAD. ATP + FMN <=> Diphosphate + FAD (R00161, EC 2.7.7.2). Catalysed by riboflavin kinase / FMN adenylyltransferase: ribF.

Reaction sequence 7 (genes listed for only part of it)
(1) Malonyl-[acyl-carrier protein] => Malonyl-[acp] methyl ester. S-Adenosyl-L-methionine + Malonyl-[acyl-carrier protein] <=> S-Adenosyl-L-homocysteine + Malonyl-[acp] methyl ester (R09543, EC 2.1.1.197). Catalysed by malonyl-CoA O-methyltransferase: bioC (STHERM_c13280).
(2) Malonyl-[acp] methyl ester => 3-Ketoglutaryl-[acp] methyl ester. Malonyl-[acp] methyl ester + Malonyl-[acyl-carrier protein] <=> 3-Ketoglutaryl-[acp] methyl ester + CO2 + Acyl-carrier protein (R10115, EC 2.3.1.179). Catalysed by 3-oxoacyl-[acyl-carrier-protein] synthase II: STHERM_c21530.
(3) 3-Ketoglutaryl-[acp] methyl ester => 3-Hydroxyglutaryl-[acp] methyl ester. 3-Ketoglutaryl-[acp] methyl ester + NADPH + H+ <=> 3-Hydroxyglutaryl-[acp] methyl ester + NADP+ (R10116, EC 1.1.1.100). Catalysed by 3-oxoacyl-[acyl-carrier protein] reductase: STHERM_c00440, STHERM_c04220, STHERM_c11820, STHERM_c21540.
(4) 3-Hydroxyglutaryl-[acp] methyl ester => Enoylglutaryl-[acp] methyl ester. 3-Hydroxyglutaryl-[acp] methyl ester <=> Enoylglutaryl-[acp] methyl ester + H2O (R10117, EC 4.2.1.59). Catalysed by 3-hydroxyacyl-[acyl-carrier-protein] dehydratase: fabZ (STHERM_c08550).
(5) Enoylglutaryl-[acp] methyl ester => Glutaryl-[acp] methyl ester. Reaction R10118. No gene is listed for this step.
(6) Glutaryl-[acp] methyl ester => 3-Ketopimeloyl-[acp] methyl ester. Glutaryl-[acp] methyl ester + Malonyl-[acyl-carrier protein] <=> 3-Ketopimeloyl-[acp] methyl ester + CO2 + Acyl-carrier protein (R10119, EC 2.3.1.179). Catalysed by 3-oxoacyl-[acyl-carrier-protein] synthase II: STHERM_c21530.
(7) 3-Ketopimeloyl-[acp] methyl ester => 3-Hydroxypimeloyl-[acp] methyl ester. 3-Ketopimeloyl-[acp] methyl ester + NADPH + H+ <=> 3-Hydroxypimeloyl-[acp] methyl ester + NADP+ (R10120, EC 1.1.1.100). Catalysed by 3-oxoacyl-[acyl-carrier protein] reductase: STHERM_c00440, STHERM_c04220, STHERM_c11820, STHERM_c21540.
(8) 3-Hydroxypimeloyl-[acp] methyl ester => Enoylpimeloyl-[acp] methyl ester. 3-Hydroxypimeloyl-[acp] methyl ester <=> Enoylpimeloyl-[acp] methyl ester + H2O (R10121, EC 4.2.1.59). Catalysed by 3-hydroxyacyl-[acyl-carrier-protein] dehydratase: fabZ.
(9) Enoylpimeloyl-[acp] methyl ester => Pimeloyl-[acyl-carrier protein] methyl ester. Reaction R10122. No gene is listed for this step.
(10) Pimeloyl-[acyl-carrier protein] methyl ester => Pimeloyl-[acyl-carrier protein]. Pimeloyl-[acyl-carrier protein] methyl ester + H2O <=> Pimeloyl-[acyl-carrier protein] + Methanol (R09725, EC 3.1.1.85). Catalysed by pimeloyl-[acyl-carrier protein] methyl ester esterase: STHERM_c13270.

Reaction sequence 8
(1) L-Glutamine => Carbamoyl phosphate. 2 ATP + L-Glutamine + HCO3- + H2O <=> 2 ADP + Orthophosphate + L-Glutamate + Carbamoyl phosphate (R00575, EC 6.3.5.5). Catalysed by carbamoyl-phosphate synthase large subunit: STHERM_c07390; carbamoyl-phosphate synthase small subunit: STHERM_c07380.
(2) Carbamoyl phosphate => N-Carbamoyl-L-aspartate. Carbamoyl phosphate + L-Aspartate <=> Orthophosphate + N-Carbamoyl-L-aspartate (R01397, EC 2.1.3.2). Catalysed by aspartate carbamoyltransferase: STHERM_c07130.
(3) N-Carbamoyl-L-aspartate => (S)-Dihydroorotate. (S)-Dihydroorotate + H2O <=> N-Carbamoyl-L-aspartate (R01993, EC 3.5.2.3). Catalysed by dihydroorotase: STHERM_c19720.
(4) (S)-Dihydroorotate => Orotate. (S)-Dihydroorotate + Fumarate <=> Orotate + Succinate (R01867, EC 1.3.98.1). Catalysed by dihydroorotate dehydrogenase (fumarate): STHERM_c17710. Alternatively: (S)-Dihydroorotate + NAD+ <=> Orotate + H+ + NADH (R01869, EC 1.3.1.14). Catalysed by dihydroorotate dehydrogenase electron transfer subunit: STHERM_c20590; dihydroorotate dehydrogenase (NAD+) catalytic subunit: STHERM_c20600.
(5) Orotate + 5-Phospho-alpha-D-ribose 1-diphosphate => Orotidine 5'-phosphate. Orotidine 5'-phosphate + Diphosphate <=> Orotate + 5-Phospho-alpha-D-ribose 1-diphosphate (R01870, EC 2.4.2.10). Catalysed by uridine monophosphate synthetase: STHERM_c12740.
(6) Orotidine 5'-phosphate => UMP. Orotidine 5'-phosphate <=> UMP + CO2 (R00965, EC 4.1.1.23). Catalysed by uridine monophosphate synthetase: STHERM_c12740.

Reaction sequence 9 (genes listed for only part of it)
(1) Sulfur-carrier protein => Adenylyl-[sulfur-carrier protein]. Sulfur-carrier protein + ATP <=> Adenylyl-[sulfur-carrier protein] + Diphosphate (R07459, EC 2.7.7.73). Catalysed by sulfur carrier protein ThiS adenylyltransferase: STHERM_c01450.
(2) Adenylyl-[sulfur-carrier protein] => Thiocarboxy-[sulfur-carrier protein]. [Enzyme]-S-sulfanylcysteine + Adenylyl-[sulfur-carrier protein] + Reduced acceptor <=> AMP + Thiocarboxy-[sulfur-carrier protein] + [Enzyme]-cysteine + Acceptor (R07461, EC 2.8.1.4). Catalysed by tRNA uracil 4-sulfurtransferase: thiI (STHERM_c15880).
(3) New starting compound: L-Tyrosine => Iminoglycine. L-Tyrosine + S-Adenosyl-L-methionine + Reduced acceptor <=> Iminoglycine + 4-Cresol + 5'-Deoxyadenosine + L-Methionine + Acceptor (R10246, EC 4.1.99.19). Catalysed by 2-iminoacetate synthase: STHERM_c01460, STHERM_c18000.
(4) 1-Deoxy-D-xylulose 5-phosphate + Iminoglycine + Thiocarboxy-[sulfur-carrier protein] => 2-[(2R,5Z)-2-Carboxy-4-methylthiazol-5(2H)-ylidene]ethyl phosphate. 1-Deoxy-D-xylulose 5-phosphate + Iminoglycine + Thiocarboxy-[sulfur-carrier protein] <=> 2-[(2R,5Z)-2-Carboxy-4-methylthiazol-5(2H)-ylidene]ethyl phosphate + Sulfur-carrier protein + 2 H2O (R10247, EC 2.8.1.10). Catalysed by thiazole synthase: thiG (STHERM_c01470).
(5) 2-[(2R,5Z)-2-Carboxy-4-methylthiazol-5(2H)-ylidene]ethyl phosphate => 2-(2-Carboxy-4-methylthiazol-5-yl)ethyl phosphate. Reaction R09977. No gene is listed for this step.
(6) New starting compound: Aminoimidazole ribotide => 4-Amino-2-methyl-5-(phosphooxymethyl)pyrimidine. Aminoimidazole ribotide + S-Adenosyl-L-methionine <=> 4-Amino-2-methyl-5-(phosphooxymethyl)pyrimidine + 5'-Deoxyadenosine + L-Methionine + Formate + CO (R03472, EC 4.1.99.17). Catalysed by phosphomethylpyrimidine synthase: thiC (STHERM_c01430).
(7) 4-Amino-2-methyl-5-(phosphooxymethyl)pyrimidine => 4-Amino-5-hydroxymethyl-2-methylpyrimidine diphosphate. Reaction R04509. No gene is listed for this step.
(8) 4-Amino-5-hydroxymethyl-2-methylpyrimidine diphosphate + 2-(2-Carboxy-4-methylthiazol-5-yl)ethyl phosphate => Thiamin monophosphate. 4-Amino-5-hydroxymethyl-2-methylpyrimidine diphosphate + 2-(2-Carboxy-4-methylthiazol-5-yl)ethyl phosphate <=> Thiamin monophosphate + Diphosphate + CO2 (R10712, EC 2.5.1.3). Catalysed by thiamine-phosphate pyrophosphorylase: STHERM_c01440.
(9) Thiamin monophosphate => Thiamin diphosphate. Reaction R00617. No gene is listed for this step.

Reaction sequence 10 (genes listed for only part of it)
(1) Cob(II)yrinate a,c diamide => Adenosyl cobyrinate a,c diamide. 2 ATP + 2 Cob(II)yrinate a,c diamide + [Reduced NADPH---hemoprotein reductase] <=> 2 Triphosphate + 2 Adenosyl cobyrinate a,c diamide + [Oxidized NADPH---hemoprotein reductase] (R12184, EC 2.5.1.17). Catalysed by cob(I)alamin adenosyltransferase: STHERM_c10130.
(2) Adenosyl cobyrinate a,c diamide => Adenosyl cobyrinate hexaamide. Reaction R05225. No gene is listed for this step.
(3) Adenosyl cobyrinate hexaamide => Adenosyl cobinamide. Reaction R07302. No gene is listed for this step.
(4) Adenosyl cobinamide => Adenosyl cobinamide phosphate. Adenosyl cobinamide + ATP <=> Adenosyl cobinamide phosphate + ADP (R05221, EC 2.7.1.156). Catalysed by adenosylcobinamide kinase / adenosylcobinamide-phosphate guanylyltransferase: STHERM_c07020. Alternatively: Adenosyl cobinamide + GTP <=> Adenosyl cobinamide phosphate + GDP (R06558, EC 2.7.1.156). Catalysed by adenosylcobinamide kinase / adenosylcobinamide-phosphate guanylyltransferase: STHERM_c07020.
(5) Adenosyl cobinamide phosphate => Adenosine-GDP-cobinamide. Adenosyl cobinamide phosphate + GTP <=> Adenosine-GDP-cobinamide + Diphosphate (R05222, EC 2.7.7.62). Catalysed by adenosylcobinamide kinase / adenosylcobinamide-phosphate guanylyltransferase: STHERM_c07020.
(6) New starting compound: Dimethylbenzimidazole => N1-(5-Phospho-alpha-D-ribosyl)-5,6-dimethylbenzimidazole. Nicotinate D-ribonucleotide + Dimethylbenzimidazole <=> Nicotinate + N1-(5-Phospho-alpha-D-ribosyl)-5,6-dimethylbenzimidazole + H+ (R04148, EC 2.4.2.21). Catalysed by nicotinate-nucleotide--dimethylbenzimidazole phosphoribosyltransferase: STHERM_c07010.
(7) N1-(5-Phospho-alpha-D-ribosyl)-5,6-dimethylbenzimidazole => alpha-Ribazole. Reaction R04594. No gene is listed for this step.
(8) Adenosine-GDP-cobinamide + alpha-Ribazole => Cobamide coenzyme. Cobamide coenzyme + GMP <=> Adenosine-GDP-cobinamide + alpha-Ribazole (R05223, EC 2.7.8.26). Catalysed by adenosylcobinamide-GDP ribazoletransferase: STHERM_c07000.

Reaction sequence 11 (genes listed for only part of it)
(1) L-Glutamyl-tRNA(Glu) => (S)-4-Amino-5-oxopentanoate. L-Glutamyl-tRNA(Glu) + NADPH + H+ <=> (S)-4-Amino-5-oxopentanoate + tRNA(Glu) + NADP+ (R04109, EC 1.2.1.70). Catalysed by glutamyl-tRNA reductase: STHERM_c16150.
(2) (S)-4-Amino-5-oxopentanoate => 5-Aminolevulinate. 5-Aminolevulinate <=> (S)-4-Amino-5-oxopentanoate (R02272, EC 5.4.3.8). Catalysed by glutamate-1-semialdehyde 2,1-aminomutase: STHERM_c16120.
(3) 5-Aminolevulinate => Porphobilinogen. 2 5-Aminolevulinate <=> Porphobilinogen + 2 H2O (R00036, EC 4.2.1.24). Catalysed by porphobilinogen synthase: STHERM_c16130.
(4) Porphobilinogen => Hydroxymethylbilane. Reaction R00084. No gene is listed for this step.
(5) Hydroxymethylbilane => Uroporphyrinogen III. Hydroxymethylbilane <=> Uroporphyrinogen III + H2O (R03165, EC 4.2.1.75). Catalysed by uroporphyrinogen III methyltransferase / synthase: hemD (STHERM_c16140).
(6) Uroporphyrinogen III => Precorrin 2. 2 S-Adenosyl-L-methionine + Uroporphyrinogen III <=> 2 S-Adenosyl-L-homocysteine + Precorrin 2 (R03194, EC 2.1.1.107). Catalysed by uroporphyrinogen III methyltransferase / synthase: hemD.
(7) Precorrin 2 => Sirohydrochlorin. Precorrin 2 + NAD+ <=> Sirohydrochlorin + NADH + H+ (R03947, EC 1.3.1.76). Catalysed by precorrin-2 dehydrogenase: STHERM_c16160.
(8) Sirohydrochlorin => Siroheme. Reaction R02864. No gene is listed for this step.

Reaction sequence 12 (genes listed for only part of it)
(1) Pantothenate => D-4'-Phosphopantothenate. Reaction R03018. No gene is listed for this step.
(2) D-4'-Phosphopantothenate => (R)-4'-Phosphopantothenoyl-L-cysteine. CTP + D-4'-Phosphopantothenate + L-Cysteine <=> CMP + Diphosphate + (R)-4'-Phosphopantothenoyl-L-cysteine (R04231, EC 6.3.2.5). Catalysed by phosphopantothenate---cysteine ligase (CTP): STHERM_c02130.
(3) (R)-4'-Phosphopantothenoyl-L-cysteine => Pantetheine 4'-phosphate. (R)-4'-Phosphopantothenoyl-L-cysteine <=> Pantetheine 4'-phosphate + CO2 (R03269, EC 4.1.1.36). Catalysed by phosphopantothenoylcysteine decarboxylase: STHERM_c02120.
(4) Pantetheine 4'-phosphate => Dephospho-CoA. ATP + Pantetheine 4'-phosphate <=> Diphosphate + Dephospho-CoA (R03035, EC 2.7.7.3). Catalysed by pantetheine-phosphate adenylyltransferase: STHERM_c10630.
(5) Dephospho-CoA => CoA. ATP + Dephospho-CoA <=> ADP + CoA (R00130, EC 2.7.1.24). Catalysed by dephospho-CoA kinase: STHERM_c02420.

Reaction sequence 13 (genes listed for only part of it)
(1) Tetrahydrofolate => 5,10-Methylenetetrahydrofolate. 5,10-Methylenetetrahydrofolate + Glycine + H2O <=> Tetrahydrofolate + L-Serine (R00945, EC 2.1.2.1). Catalysed by glycine hydroxymethyltransferase: glyA (STHERM_c01700).
(2) 5,10-Methylenetetrahydrofolate <=> 5,10-Methenyltetrahydrofolate. 5,10-Methylenetetrahydrofolate + NADP+ <=> 5,10-Methenyltetrahydrofolate + NADPH (R01220, EC 1.5.1.5). Catalysed by methylenetetrahydrofolate dehydrogenase (NADP+) / methenyltetrahydrofolate cyclohydrolase: folD (STHERM_c09920).
(3) 5,10-Methenyltetrahydrofolate <=> 10-Formyltetrahydrofolate. 5,10-Methenyltetrahydrofolate + H2O <=> 10-Formyltetrahydrofolate + H+ (R01655, EC 3.5.4.9). Catalysed by methylenetetrahydrofolate dehydrogenase (NADP+) / methenyltetrahydrofolate cyclohydrolase: folD.
(4) 10-Formyltetrahydrofolate => Tetrahydrofolate. Reaction R00943. No gene is listed for this step.

Reaction sequence 14 (genes listed for only part of it)
(1) L-Valine <=> 3-Methyl-2-oxobutanoic acid. L-Valine + 2-Oxoglutarate <=> 3-Methyl-2-oxobutanoic acid + L-Glutamate (R01214, EC 2.6.1.42). Catalysed by branched-chain amino acid aminotransferase: ilvE (STHERM_c01780).
(2) 3-Methyl-2-oxobutanoic acid => 2-Dehydropantoate. 5,10-Methylenetetrahydrofolate + 3-Methyl-2-oxobutanoic acid + H2O <=> Tetrahydrofolate + 2-Dehydropantoate (R01226, EC 2.1.2.11). Catalysed by 3-methyl-2-oxobutanoate hydroxymethyltransferase: STHERM_c02110.
(3) 2-Dehydropantoate => (R)-Pantoate. Reaction R02472. No gene is listed for this step.
(4) New starting compound: L-Aspartate => beta-Alanine. L-Aspartate <=> beta-Alanine + CO2 (R00489, EC 4.1.1.11). Catalysed by aspartate 1-decarboxylase: STHERM_c02140.
(5) (R)-Pantoate + beta-Alanine => Pantothenate. Reaction R02473. No gene is listed for this step.

Further reactions
L-Glutamate => L-Glutamyl-tRNA(Glu). tRNA(Glu) + L-Glutamate + ATP <=> L-Glutamyl-tRNA(Glu) + Diphosphate + AMP (R05578, EC 6.1.1.17). Catalysed by glutamyl-tRNA synthetase: STHERM_c14390.
1,4-Dihydroxy-2-naphthoate + all-trans-Polyprenyl diphosphate => Demethylmenaquinol. all-trans-Polyprenyl diphosphate + 1,4-Dihydroxy-2-naphthoate <=> Demethylmenaquinol + Diphosphate + CO2 (R10757, EC 2.5.1.74). Catalysed by 1,4-dihydroxy-2-naphthoate polyprenyltransferase: STHERM_c19810.
D-Fructose 6-phosphate => D-Mannose 6-phosphate. D-Mannose 6-phosphate <=> D-Fructose 6-phosphate (R00772, EC 5.3.1.8). Catalysed by mannose-6-phosphate isomerase: STHERM_c17490.
6-(Hydroxymethyl)-7,8-dihydropterin => Dihydropteroate. 6-(Hydroxymethyl)-7,8-dihydropterin + 4-Aminobenzoate <=> Dihydropteroate + H2O (R03066, EC 2.5.1.15). Catalysed by dihydropteroate synthase: STHERM_c18380.
6-Hydroxymethyl-7,8-dihydropterin diphosphate => Dihydropteroate. 6-Hydroxymethyl-7,8-dihydropterin diphosphate + 4-Aminobenzoate <=> Diphosphate + Dihydropteroate (R03067, EC 2.5.1.15). Catalysed by dihydropteroate synthase: STHERM_c18380.
Dihydropteroate => Dihydrofolate. ATP + Dihydropteroate + L-Glutamate <=> ADP + Orthophosphate + Dihydrofolate (R02237, EC 6.3.2.12, 6.3.2.17). Catalysed by dihydrofolate synthase / folylpolyglutamate synthase: STHERM_c03390.
D-Glucose 1-phosphate => UDP-glucose. UTP + D-Glucose 1-phosphate <=> Diphosphate + UDP-glucose (R00289, EC 2.7.7.9). Catalysed by UTP--glucose-1-phosphate uridylyltransferase: STHERM_c01020.
UDP-glucose => UDP-glucuronate. UDP-glucose + H2O + 2 NAD+ <=> UDP-glucuronate + 2 NADH + 2 H+ (R00286, EC 1.1.1.22). Catalysed by UDPglucose 6-dehydrogenase: ugdH (STHERM_c00110).
2-Oxo-3-hydroxy-4-phosphobutanoate <=> O-Phospho-4-hydroxy-L-threonine. O-Phospho-4-hydroxy-L-threonine + 2-Oxoglutarate <=> 2-Oxo-3-hydroxy-4-phosphobutanoate + L-Glutamate (R05085, EC 2.6.1.52). Catalysed by phosphoserine aminotransferase: STHERM_c01500.
(R)-Pantoate => (R)-4-Phosphopantoate. ATP + (R)-Pantoate <=> ADP + (R)-4-Phosphopantoate (R09378, EC 2.7.1.169). Catalysed by pantoate kinase: STHERM_c02170.
(R)-4-Phosphopantoate => D-4'-Phosphopantothenate. ATP + (R)-4-Phosphopantoate + beta-Alanine <=> AMP + Diphosphate + D-4'-Phosphopantothenate (R09379, EC 6.3.2.36). Catalysed by 4-phosphopantoate---beta-alanine ligase: STHERM_c02160.
Thiamin monophosphate => Thiamine. Thiamin monophosphate + H2O <=> Thiamine + Orthophosphate (R02135, EC 3.1.3.1). Catalysed by alkaline phosphatase: STHERM_c12290.
Thiamine => Thiamin diphosphate. ATP + Thiamine <=> AMP + Thiamin diphosphate (R00619, EC 2.7.6.2). Catalysed by thiamine pyrophosphokinase: STHERM_c10700.
6-Amino-6-deoxyfutalosine => Dehypoxanthine futalosine. 6-Amino-6-deoxyfutalosine + H2O <=> Dehypoxanthine futalosine + Adenine (R10668, EC 3.2.2.30). Catalysed by adenosylhomocysteine/aminodeoxyfutalosine nucleosidase: STHERM_c12670.
8-Amino-7-(carboxyamino)nonanoate => Dethiobiotin. 8-Amino-7-(carboxyamino)nonanoate + ATP <=> Dethiobiotin + ADP + Orthophosphate (R12934, EC 6.3.3.3). Catalysed by dethiobiotin synthetase: STHERM_c13290.
D-Ribose 5-phosphate + D-Glyceraldehyde 3-phosphate + L-Glutamine => Pyridoxal phosphate. D-Ribose 5-phosphate + D-Glyceraldehyde 3-phosphate + L-Glutamine <=> Pyridoxal phosphate + L-Glutamate + 3 H2O + Orthophosphate (R10089, EC 4.3.3.6). Catalysed by pyridoxal 5'-phosphate synthase pdxS subunit: STHERM_c17110; pyridoxal 5'-phosphate synthase pdxT subunit: STHERM_c17120.
7,8-Dihydroneopterin 3'-triphosphate => 7,8-Dihydroneopterin. 7,8-Dihydroneopterin 3'-triphosphate + 3 H2O <=> 7,8-Dihydroneopterin + 3 Orthophosphate (R04620, EC 3.1.3.1). Catalysed by alkaline phosphatase: STHERM_c12290.
Chorismate => 4-Amino-4-deoxychorismate. Chorismate + L-Glutamine <=> 4-Amino-4-deoxychorismate + L-Glutamate (R01716, EC 2.6.1.85). Catalysed by para-aminobenzoate synthetase / 4-amino-4-deoxychorismate lyase: STHERM_c14290.
4-Amino-4-deoxychorismate => 4-Aminobenzoate. 4-Amino-4-deoxychorismate <=> 4-Aminobenzoate + Pyruvate (R05553, EC 4.1.3.38). Catalysed by 4-amino-4-deoxychorismate lyase: STHERM_c14300; para-aminobenzoate synthetase / 4-amino-4-deoxychorismate lyase: STHERM_c14290.
Phylloquinone => Phylloquinol. Phylloquinone + NADH + H+ <=> Phylloquinol + NAD+ (R03816, EC 1.6.5.2). Catalysed by NAD(P)H dehydrogenase (quinone): STHERM_c06030, wrbA (STHERM_c11830); NAD(P)H dehydrogenase (quinone): STHERM_c17810.
GTP => 7,8-Dihydroneopterin 3'-triphosphate. GTP + H2O <=> 7,8-Dihydroneopterin 3'-triphosphate + Formate (R00424, EC 3.5.4.16). Catalysed by GTP cyclohydrolase IB: STHERM_c09930.
7,8-Dihydroneopterin 3'-triphosphate => 6-Pyruvoyltetrahydropterin. 7,8-Dihydroneopterin 3'-triphosphate <=> 6-Pyruvoyltetrahydropterin + Triphosphate (R04286, EC 4.2.3.12). Catalysed by 6-pyruvoyltetrahydropterin/6-carboxytetrahydropterin synthase: STHERM_c17560.
4-Methyl-5-(2-phosphooxyethyl)thiazole + 4-Amino-5-hydroxymethyl-2-methylpyrimidine diphosphate => Thiamin monophosphate. 4-Amino-5-hydroxymethyl-2-methylpyrimidine diphosphate + 4-Methyl-5-(2-phosphooxyethyl)thiazole <=> Diphosphate + Thiamin monophosphate (R03223, EC 2.5.1.3). Catalysed by thiamine-phosphate pyrophosphorylase: STHERM_c01440.
Menaquinone => Menaquinol. Menaquinone + H+ + NADH <=> Menaquinol + NAD+ (R02964, EC 1.6.5.2). Catalysed by NAD(P)H dehydrogenase (quinone): STHERM_c06030, wrbA; NAD(P)H dehydrogenase (quinone): STHERM_c17810.
NAD+ => NADP+. ATP + NAD+ <=> ADP + NADP+ (R00104, EC 2.7.1.23). Catalysed by NAD+ kinase: STHERM_c08830.
6-Hydroxymethyl-7,8-dihydropterin diphosphate => N-[(7,8-Dihydropterin-6-yl)methyl]-4-(beta-D-ribofuranosyl)aniline 5'-phosphate. 6-Hydroxymethyl-7,8-dihydropterin diphosphate + 4-(beta-D-Ribofuranosyl)aniline 5'-phosphate <=> N-[(7,8-Dihydropterin-6-yl)methyl]-4-(beta-D-ribofuranosyl)aniline 5'-phosphate + Diphosphate (R10339, EC 2.5.1.105). Catalysed by 7,8-dihydropterin-6-yl-methyl-4-(beta-D-ribofuranosyl)aminobenzene 5'-phosphate synthase: STHERM_c15130.
Tetrahydrofolate <=> THF-L-glutamate. ATP + Tetrahydrofolate + L-Glutamate <=> ADP + Orthophosphate + THF-L-glutamate (R00942, EC 6.3.2.17). Catalysed by dihydrofolate synthase / folylpolyglutamate synthase: STHERM_c03390.
UDP-glucuronate <=> UDP-D-galacturonate (R01385, EC 5.1.3.6). Catalysed by UDP-glucuronate 4-epimerase: capI (STHERM_c00500).
Enzyme N6-(dihydrolipoyl)lysine <=> Enzyme N6-(lipoyl)lysine. Enzyme N6-(dihydrolipoyl)lysine + NAD+ <=> Enzyme N6-(lipoyl)lysine + NADH + H+ (R07618, EC 1.8.1.4). Catalysed by dihydrolipoyl dehydrogenase: STHERM_c14890.
L-Methionine => S-Adenosyl-L-methionine. Orthophosphate + Diphosphate + S-Adenosyl-L-methionine <=> ATP + L-Methionine + H2O (R00177, EC 2.5.1.6). Catalysed by S-adenosylmethionine synthetase: metK (STHERM_c00130).
Nicotinamide => Nicotinate. Nicotinamide + H2O <=> Nicotinate + Ammonia (R01268, EC 3.5.1.19). Catalysed by nicotinamidase/pyrazinamidase: STHERM_c07030.
Nicotinate => Nicotinate D-ribonucleotide. Nicotinate D-ribonucleotide + Diphosphate + ADP + Orthophosphate <=> Nicotinate + 5-Phospho-alpha-D-ribose 1-diphosphate + ATP + H2O + H+ (R01724, EC 6.3.4.21). Catalysed by nicotinate phosphoribosyltransferase: STHERM_c07040.
Cob(I)alamin => Cobamide coenzyme. ATP + Cob(I)alamin <=> Triphosphate + Cobamide coenzyme (R01492, EC 2.5.1.17). Catalysed by cob(I)alamin adenosyltransferase: STHERM_c10130.
L-Cysteine => [Enzyme]-S-sulfanylcysteine. [Enzyme]-cysteine + L-Cysteine <=> [Enzyme]-S-sulfanylcysteine + L-Alanine (R07460, EC 2.8.1.7). Catalysed by cysteine desulfurase: STHERM_c15870.
Octanoic acid => [Lipoyl-carrier protein E2]-N6-octanoyl-L-lysine. ATP + Octanoic acid + Lipoyl-carrier protein E2 <=> [Lipoyl-carrier protein E2]-N6-octanoyl-L-lysine + AMP + Diphosphate (R12429, EC 6.3.1.20). Catalysed by lipoate---protein ligase: STHERM_c22240.
THF-polyglutamate <=> THF-polyglutamate. ATP + THF-polyglutamate(n) + L-Glutamate <=> ADP + Orthophosphate + THF-polyglutamate(n+1) (R04241, EC 6.3.2.17). Catalysed by dihydrofolate synthase / folylpolyglutamate synthase: STHERM_c03390.

Other genes on the map
STHERM_c11010: hypothetical protein [K00950; EC 2.7.6.3]

Name of this pathway: Biosynthesis of cofactors - Winmispira thermophila DSM 6192
KEGG pathway sta01240
Class: Pathway map

Modules complete in this genome
Adenine ribonucleotide biosynthesis, IMP => ADP,ATP (M00049)
Pyrimidine ribonucleotide biosynthesis, UMP => UDP/UTP,CDP/CTP (M00052)
NAD biosynthesis, aspartate => quinolinate => NAD (M00115)
Biotin biosynthesis, pimeloyl-ACP/CoA => biotin (M00123)
Lipoic acid biosynthesis, plants and bacteria, octanoyl-ACP => dihydrolipoyl-E2/H (M00881)
Pyridoxal phosphate biosynthesis, R5P + glyceraldehyde-3P + glutamine => pyridoxal-P (M00916)
